alpha-Linolenic acid metabolism - Klebsiella pneumoniae KCTC 2242
KEGG pathway kpo00592
Organism: Klebsiella pneumoniae KCTC 2242 (Prokaryotes > Bacteria > Enterobacteria > Klebsiella)
Genes are placed on KEGG's reference pathway by orthology. The organism may not use every step.
Only part of this genome's gene assignments is listed here.
Class: Metabolism > Lipid metabolism

[Reactions]
- 3-Oxo-OPC8-CoA => OPC6-CoA. OPC6-CoA + Acetyl-CoA <=> CoA + 3-Oxo-OPC8-CoA (R07891, EC 2.3.1.16). Catalysed by acetyl-CoA acyltransferase: fadI (KPN2242_16715), fadA (KPN2242_24695).
- 3-Oxo-OPC6-CoA => OPC4-CoA. OPC4-CoA + Acetyl-CoA <=> CoA + 3-Oxo-OPC6-CoA (R07895, EC 2.3.1.16). Catalysed by acetyl-CoA acyltransferase: fadI, fadA.
- 3-Oxo-OPC4-CoA => (+)-7-Isojasmonic acid CoA. (+)-7-Isojasmonic acid CoA + Acetyl-CoA <=> CoA + 3-Oxo-OPC4-CoA (R07899, EC 2.3.1.16). Catalysed by acetyl-CoA acyltransferase: fadI, fadA.
- Phosphatidylcholine => (9Z,12Z,15Z)-Octadecatrienoic acid. Phosphatidylcholine + H2O <=> 1-Acyl-sn-glycero-3-phosphocholine + (9Z,12Z,15Z)-Octadecatrienoic acid (R07859, EC 3.1.1.4). Catalysed by phospholipase A1/A2: KPN2242_24580.
- Phosphatidylcholine => (9Z,12Z,15Z)-Octadecatrienoic acid. Phosphatidylcholine + H2O <=> 2-Acyl-sn-glycero-3-phosphocholine + (9Z,12Z,15Z)-Octadecatrienoic acid (R07860, EC 3.1.1.32). Catalysed by phospholipase A1/A2: KPN2242_24580.
